NAD Metabolism in Desulfovibrio desulfuricans subsp desulfuricans DSM 642
Subsystem of EMBL GEMs Desulfovibrio desulfuricans subsp desulfuricans DSM 642, a genome-scale metabolic model of Desulfovibrio desulfuricans subsp desulfuricans DSM 642. It holds 6 reactions and 3 genes.
The model file names no subsystems; reactions are grouped by the subsystem or pathway that their identifiers have in BiGG, VMH, KEGG or MetaCyc, so a group may be only a fragment of its pathway.

1. Nicotinate-mononucleotide adenylyltransferase (NADS2), EC 6.3.5.1
   ATP + Deamino-NAD+ + L-Glutamine + H2O => AMP + L-Glutamate + H+ + NAD+ + Diphosphate  (cytosol)
   Genes: J8J02_RS03005

2. Nicotinamide ribonucleotide phosphohydrolase (NMNHYD), EC 3.1.3.5
   H2O + NMN => Phosphate + N Ribosylnicotinamide C11H15N2O5  (cytosol)
   Genes: surE

3. Purine nucleoside phosphorylase (PNP), EC 2.4.2.1
   Phosphate + N Ribosylnicotinamide C11H15N2O5 <=> H+ + Nicotinamide + Alpha-D-Ribose 1-phosphate  (cytosol)
   Genes: WP_022659772.1

4. Nucleotide phosphatase (NP1), EC 2.4.2.1
   H+ + Nicotinate + Alpha-D-Ribose 1-phosphate => Phosphate + Nicotinate D-ribonucleoside  (cytosol)
   Genes: WP_022659772.1

5. Nicotinate D-ribonucleotide synthase (ATP) (NICRNS), EC 2.7.1.173
   ATP + Nicotinate D-ribonucleoside => ADP + H+ + Nicotinate D-ribonucleotide  (cytosol)

6. 5'-nucleotidase (NT5C), EC 3.1.3.5
   H2O + Nicotinate D-ribonucleotide => Phosphate + Nicotinate D-ribonucleoside  (cytosol)
   Genes: surE

Genes: J8J02_RS03005, surE, WP_022659772.1